SRR9206036.asm1 (Gibbons-Lab/2021_microbiome_course_data): Citric Acid Cycle
Organism: an organism or community that the file does not name
12 reactions and 12 genes.
The model file names no subsystems; reactions are grouped by the subsystem or pathway that their identifiers have in BiGG, VMH, KEGG or MetaCyc, so a group may be only a fragment of its pathway.

- Citrate <-> Isocitrate in the cytosol. Aconitate hydratase (EC 4.2.1.3), encoded by k141_32_26 or (k141_32_25 and k141_32_26).
- Cis-Aconitate + H2O <-> Isocitrate in the cytosol. Aconitase (half-reaction B, Isocitrate hydro-lyase) (EC 4.2.1.3), encoded by k141_32_26.
- Isocitrate + NADP+ <-> 2-Oxoglutarate + CO2 + NADPH in the cytosol. Isocitrate dehydrogenase (NADP) (EC 1.1.1.42), encoded by k141_32_28.
- 2-Oxoglutarate + CoA + NAD+ -> CO2 + NADH + Succinyl-CoA in the cytosol. 2-Oxogluterate dehydrogenase (EC 1.2.1.52, 1.2.4.2, 1.8.1.4, 2.3.1.61), encoded by k141_5_1 or k141_65_172 or (k141_5_1 and k141_65_172).
- 2-Oxoglutarate + CoA + 2 Oxidized ferredoxin -> CO2 + 2 Reduced ferredoxin + H+ + Succinyl-CoA in the cytosol. MNXR84838, encoded by k141_46_261 and k141_46_262.
- Citrate <-> Cis-Aconitate + H2O in the cytosol. Aconitase (half-reaction A, Citrate hydro-lyase) (EC 4.2.1.3), encoded by k141_32_26.
- FADH2 + Fumarate -> FAD + Succinate in the cytosol. FRD (EC 1.3.5.1), encoded by k141_9_229.
- Fumarate + Menaquinol 8 -> Menaquinone 8 + Succinate in the cytosol. Fumarate reductase, encoded by k141_21_105 or k141_9_229 or (k141_21_105 and k141_9_229).
- 2-Demethylmenaquinol 8 + Fumarate -> 2-Demethylmenaquinone 8 + Succinate in the cytosol. Fumarate reductase (EC 1.3.99.1), encoded by k141_21_105 or k141_9_229 or (k141_21_105 and k141_9_229).
- Fumarate + H2O <-> L-Malate in the cytosol. Fumarase (EC 4.2.1.2), encoded by k141_65_176 or k141_9_148.
- L-Malate + NAD+ <-> H+ + NADH + Oxaloacetate in the cytosol. Malate dehydrogenase (EC 1.1.1.299, 1.1.1.37), encoded by k141_9_256.
- FADH2 + Fumarate -> FAD + Succinate in the cytosol. Succinate dehydrogenase (EC 1.3.5.1), encoded by k141_21_105 or k141_9_229.

Genes: k141_32_26, k141_32_25, k141_5_1, k141_65_172, k141_9_229, k141_21_105, k141_65_176, k141_9_148, k141_32_28, k141_46_261, k141_46_262, k141_9_256